Nitrogen metabolism in Escherichia coli DEC3C
Subsystem of AGORA2 Escherichia coli DEC3C, a genome-scale metabolic model of Escherichia coli DEC3C, version 2.01. It holds 7 reactions and 6 genes.

1. carbamate hydro-lyase, EC 4.2.1.104
   Cyanate + H2O -> Carbamate  (cytosol)
   Genes: BC35_RS22455 or WP_000616247.1
   MetaNetX MNXR17227

2. carbamate hydro-lyase, EC 4.2.1.104
   Carbamate + 2 H+ <-> CO2 + Ammonium  (cytosol)
   Genes: BC35_RS22455 or WP_000616247.1
   MetaNetX MNXR81877

3. Cyanate C-N-lyase
   Cyanate + H+ + Bicarbonate <-> Carbamate + CO2  (cytosol)
   Genes: BC35_RS22455 or WP_000616247.1

4. NADH:hydroxylamine oxidoreductase
   H2O + NAD+ + Ammonium <-> 2 H+ + Hydroxylamine + NADH  (cytosol)
   Genes: WP_000458817.1 or BC35_RS19705

5. nitric oxide dioxygenase, EC 1.14.12.17
   NADH + 2 Nitric oxide + 2 O2 -> H+ + NAD+ + 2 Nitrate  (cytosol)
   Genes: 868145.3.3766_88.peg
   MetaNetX MNXR3849

6. nitric oxide dioxygenase, EC 1.14.12.17
   NADPH + 2 Nitric oxide + 2 O2 -> H+ + NADP+ + 2 Nitrate  (cytosol)
   Genes: 868145.3.3766_88.peg
   MetaNetX MNXR3850

7. Ureidoglycolate hydrolase, EC 3.5.3.19
   H2O + 2 H+ + (-)-Ureidoglycolate -> CO2 + glyoxylate + 2 Ammonium  (cytosol)
   Genes: BC35_RS21625
   MetaNetX MNXR84388

Genes: BC35_RS22455, WP_000616247.1, WP_000458817.1, BC35_RS19705, 868145.3.3766_88.peg, BC35_RS21625